Galactose metabolism in Bifidobacterium scardovii JCM 12489 = DSM 13734
Subsystem of KBase model GCF_001042635.1, a genome-scale metabolic model of Bifidobacterium scardovii JCM 12489 = DSM 13734. It holds 10 reactions and 16 genes.
The model file names no subsystems; reactions are grouped by the subsystem or pathway that their identifiers have in BiGG, VMH, KEGG or MetaCyc, so a group may be only a fragment of its pathway.

- UDP-glucose <-> UDP-galactose in the cytosol. UDPglucose 4-epimerase (EC 5.1.3.2), encoded by galE and galE and BBSC_RS11725.
- UDP-galactose <-> UDP-D-galacto-1,4-furanose in the cytosol. UDP-D-galactopyranose furanomutase (EC 5.4.99.9), encoded by glf.
- UTP + D-Galactose 1-phosphate <-> PPi + UDP-galactose in the cytosol. UTP:alpha-D-galactose-1-phosphate uridylyltransferase (EC 2.7.7.10), encoded by galT.
- H2O + Stachyose -> Galactose + Melitose in the cytosol. a-galactosidase (stachyose) (EC 3.2.1.22), encoded by BBSC_RS10090 and BBSC_RS07990 and BBSC_RS10085 and BBSC_RS04445 and BBSC_RS11950 and BBSC_RS07970 and BBSC_RS07925 and BBSC_RS00800 and BBSC_RS12405.
- H2O + Melibiose <-> D-Glucose + Galactose in the cytosol. melibiose galactohydrolase (EC 3.2.1.22), encoded by BBSC_RS07990 and BBSC_RS10085 and BBSC_RS11950 and BBSC_RS12405 and BBSC_RS04445 and BBSC_RS07970 and BBSC_RS07925 and BBSC_RS00800 and BBSC_RS10090.
- ATP + Galactose <-> ADP + H+ + D-Galactose 1-phosphate in the cytosol. ATP:D-galactose 1-phosphotransferase (EC 2.7.1.6), encoded by galK.
- H2O + Melitose -> Sucrose + Galactose in the cytosol. Raffinose galactohydrolase (EC 3.2.1.22), encoded by BBSC_RS07990 and BBSC_RS10085 and BBSC_RS11950 and BBSC_RS04445 and BBSC_RS12405 and BBSC_RS07970 and BBSC_RS07925 and BBSC_RS00800 and BBSC_RS10090.
- H2O + Sucrose -> D-Glucose + D-Fructose in the cytosol. sucrose glucohydrolase (EC 3.2.1.10, 3.2.1.20, 3.2.1.48), encoded by BBSC_RS12380.
- H2O + Melitose -> D-Fructose + Melibiose in the cytosol. Raffinose fructohydrolase (EC 3.2.1.26), encoded by BBSC_RS12255.
- H2O + Manninotriose -> Galactose + Melibiose in the cytosol. rxn03838 (EC 3.2.1.22), encoded by BBSC_RS10090 and BBSC_RS07990 and BBSC_RS10085 and BBSC_RS04445 and BBSC_RS11950 and BBSC_RS07970 and BBSC_RS07925 and BBSC_RS00800 and BBSC_RS12405.

Genes: galE, BBSC_RS11725, BBSC_RS12380, glf, BBSC_RS07990, BBSC_RS10085, BBSC_RS11950, BBSC_RS12405, BBSC_RS04445, BBSC_RS07970, BBSC_RS07925, BBSC_RS00800, BBSC_RS10090, galT, BBSC_RS12255, galK